# De Novo Triacylglycerol Biosynthesis TG(a-25:0/a-17:0/21:0) (SMP0039180, PW040084)

Organism: Homo sapiens
Category: Metabolic

## Reactions and transport
1. NADH + Dihydroxyacetone phosphate + Hydrogen Ion => NAD + Glycerol 3-phosphate; catalysed by Glycerol-3-phosphate dehydrogenase [NAD(+)], cytoplasmic (GPD1)
2. Anteisopentacosanoyl-CoA + Glycerol 3-phosphate => Coenzyme A + LPA(a-25:0/0:0); catalysed by Glycerol-3-phosphate acyltransferase 1, mitochondrial (GPAM)
3. LPA(a-25:0/0:0) + Anteisoheptadecanoyl-CoA => Coenzyme A + PA(a-25:0/a-17:0); catalysed by 1-acyl-sn-glycerol-3-phosphate acyltransferase alpha (AGPAT1)
4. PA(a-25:0/a-17:0) + Water => DG(a-25:0/a-17:0/0:0) + Phosphate; catalysed by Phosphatidate phosphatase LPIN1 (LPIN1)
5. DG(a-25:0/a-17:0/0:0) + Heneicosanoyl-CoA => TG(a-25:0/a-17:0/21:0) + Coenzyme A; catalysed by Diacylglycerol O-acyltransferase 1 (DGAT1)

## Linked pathways
Glycolysis via Dihydroxyacetone phosphate

## Proteins
Glycerol-3-phosphate acyltransferase 1, mitochondrial (GPAM, Q9HCL2); Glycerol-3-phosphate dehydrogenase [NAD(+)], cytoplasmic (GPD1, P21695); 1-acyl-sn-glycerol-3-phosphate acyltransferase alpha (AGPAT1, Q99943); Diacylglycerol O-acyltransferase 1 (DGAT1, O75907); Phosphatidate phosphatase LPIN1 (LPIN1, Q14693)

## Metabolites
Anteisoheptadecanoyl-CoA; Anteisopentacosanoyl-CoA; Coenzyme A; DG(a-25:0/a-17:0/0:0); Dihydroxyacetone phosphate; Glycerol 3-phosphate; Heneicosanoyl-CoA; Hydrogen Ion; LPA(a-25:0/0:0); NAD; NADH; PA(a-25:0/a-17:0); Phosphate; TG(a-25:0/a-17:0/21:0); Water

## Description
A triglyceride (TG, triacylglycerol, TAG, or triacylglyceride) is an ester derived from glycerol and three fatty acids. Triglycerides are the main constituents of body fat in humans and other animals, as well as vegetable fat. They are also present in the blood to enable the bidirectional transference of adipose fat and blood glucose from the liver, and are a major component of human skin oils. (Wikipedia) De novo biosynthesis of triglycerides is also known as the phosphatidic acid pathway, and it is mainly associated with the liver and adipose tissue. All membrane-localized enzymes are coloured dark green in the image. First, dihydroxyacetone phosphate (or glycerone phosphate) from glycolysis is used by the cytosolic enzyme glycerol-3-phosphate dehydrogenase [NAD(+)] to synthesize sn-glycerol 3-phosphate. Second, the mitochondrial outer membrane enzyme glycerol-3-phosphate acyltransferase esterifies an acyl-group to the sn-1 position of sn-glycerol 3-phosphate to form 1-acyl-sn-glycerol 3-phosphate (lysophosphatidic acid or LPA). The next three steps are localized to the endoplasmic reticulum membrane. The enzyme 1-acyl-sn-glycerol-3-phosphate acyltransferase converts LPA into phosphatidic acid (1,2-diacyl-sn-glycerol 3-phosphate) by esterifying an acyl-group to the sn-2 position of the glycerol backbone. Next, magnesium-dependent phosphatidate phosphatase catalyzes the conversion of phosphatidic acid into diacylglycerol. Last, the enzyme diacylglycerol O-acyltransferase synthesizes triacylglycerol from diacylglycerol and a fatty acyl-CoA.

## References
PMID 18238778, PMID 21873652, PMID 16214399, PMID 8944226, PMID 24549054, PMID 7772607, PMID 14702039, PMID 17974005